filtered-Reactions.tbl (DriesClose/Validation-PaRMMoSaHN): folate transformations I
Organism: an organism or community that the file does not name
5 reactions and 3 genes.

1. 5,10-methylenetetrahydrofolate:NADP+ oxidoreductase (rxn00907_c0), EC 1.5.1.5
   NADP + 5-10-Methylenetetrahydrofolate <=> NADPH + 5-10-Methenyltetrahydrofolate  (cytosol)
   Genes: EABAIN_04590
   KEGG R01220; MetaNetX MNXR101749

2. 5,10-Methenyltetrahydrofolate 5-hydrolase(decyclizing) (rxn01211_c0), EC 3.5.4.9
   H2O + 5-10-Methenyltetrahydrofolate <=> H+ + 10-Formyltetrahydrofolate  (cytosol)
   Genes: EABAIN_04590
   KEGG R01655; MetaNetX MNXR101748

3. Formate:tetrahydrofolate ligase (ADP-forming) (rxn00690_c0), EC 6.3.4.3
   ATP + Formate + Tetrahydrofolate => Phosphate + ADP + 10-Formyltetrahydrofolate  (cytosol)
   Genes: EABAIN_05345
   KEGG R00943; MetaNetX MNXR99672

4. 5,10-Methylenetetrahydrofolate:glycine hydroxymethyltransferase (rxn00692_c0), EC 2.1.2.1
   H2O + Glycine + 5-10-Methylenetetrahydrofolate <=> L-Serine + Tetrahydrofolate  (cytosol)
   Genes: EABAIN_03080
   KEGG R00945; MetaNetX MNXR100142

5. 5,10-methylenetetrahydromethanopterin:glycine hydroxymethyltransferase (rxn15964_c0), EC 2.1.2.1
   L-Serine + H4MPT => H2O + Glycine + 5,10-Methylenetetrahydromethanopterin  (cytosol)
   Genes: EABAIN_03080

Genes: EABAIN_05345, EABAIN_03080, EABAIN_04590